KBase model GCF_000204155.1: Glyoxylate and dicarboxylate metabolism
Organism: Micromonospora maris AB-18-032
7 reactions and 21 genes.
The model file names no subsystems; reactions are grouped by the subsystem or pathway that their identifiers have in BiGG, VMH, KEGG or MetaCyc, so a group may be only a fragment of its pathway.

reaction | equation | compartment | EC | gene rule | PMID
isocitrate glyoxylate-lyase (succinate-forming) | Isocitrate <-> Succinate + Glyoxalate | cytosol | 4.1.3.1 | VAB18032_RS14445 | -
aldehyde dehydrogenase (glyoxylate, NAD) | H2O + NAD + Glyoxalate <-> NADH + 2 H+ + Oxalate | cytosol | - | VAB18032_RS20020 and VAB18032_RS09755 and VAB18032_RS02435 and VAB18032_RS02580 and VAB18032_RS05075 and VAB18032_RS15880 and VAB18032_RS04175 and VAB18032_RS04180 | -
4-hydroxy-2-oxoglutarate glyoxylate-lyase (pyruvate-forming) | 4-Hydroxy-2-oxoglutarate <-> Pyruvate + Glyoxalate | cytosol | 4.1.3.16, 4.1.3.42 | VAB18032_RS16425 and VAB18032_RS19625 | -
hydrogen-peroxide:hydrogen-peroxide oxidoreductase | 2 H2O2 -> 2 H2O + O2 | cytosol | 1.11.1.21, 1.11.1.6 | VAB18032_RS28710 and VAB18032_RS14550 and VAB18032_RS19455 and VAB18032_RS13970 | -
L-Glutamate:ferredoxin oxidoreductase (transaminating) | 2 L-Glutamate + 2 Oxidizedferredoxin <-> 2-Oxoglutarate + L-Glutamine + 2 H+ + 2 Reducedferredoxin | cytosol | 1.4.7.1 | VAB18032_RS20080 and VAB18032_RS16325 | -
Formate:NAD+ oxidoreductase | NAD + Formate -> NADH + CO2 | cytosol | 1.17.1.9, 1.2.1.2 | (VAB18032_RS16145 and VAB18032_RS16140) or VAB18032_RS16135 or VAB18032_RS29220 | -
glycolaldehyde:NAD+ oxidoreductase | H2O + NAD + Glycolaldehyde -> NADH + 2 H+ + Glycolate | cytosol | 1.2.1.21 | - | -

Genes: VAB18032_RS14445, VAB18032_RS20020, VAB18032_RS09755, VAB18032_RS02435, VAB18032_RS02580, VAB18032_RS05075, VAB18032_RS15880, VAB18032_RS04175, VAB18032_RS04180, VAB18032_RS28710, VAB18032_RS14550, VAB18032_RS19455, VAB18032_RS13970, VAB18032_RS16425, VAB18032_RS19625, VAB18032_RS20080, VAB18032_RS16325, VAB18032_RS16145, VAB18032_RS16140, VAB18032_RS16135, VAB18032_RS29220